AGORA2 Lactobacillus rhamnosus R0011: Glycerophospholipid metabolism (part 2 of 2)
Organism: Lactobacillus rhamnosus R0011
174 reactions and 56 genes.
Reactions are grouped by the subsystem they have in other AGORA2 strains.

88. isopentadecanoyl-glycerol-3-phosphate O-acyltransferase (G3PATI15), EC 2.3.1.15
   Glycerol 3-phosphate + H+ + fa3coa,Iso-C15:0 CoA Isopentadecanoyl-CoA -> 1-isopentadecanoyl-sn-glycerol 3-phosphate (13-methyl-tetradecanoyl, iso-C15) + CoA  (cytoplasm)
   Genes: R0011_RS10005 and R0011_RS10975

89. isopentadecanoyl-1-acylglycerol-3-phosphate O-acyltransferase (ACOAAGPATI15), EC 2.3.1.51
   1-isopentadecanoyl-sn-glycerol 3-phosphate (13-methyl-tetradecanoyl, iso-C15) + fa3coa,Iso-C15:0 CoA Isopentadecanoyl-CoA -> CoA + H+ + 1,2-diisopentadecanoyl-sn-glycerol 3-phosphate (13-methyl-tetradecanoyl, iso-C15)  (cytoplasm)
   Genes: EL173_RS08335 [WP_005689620.1] or WP_005711821.1 or R0011_RS10125 or WP_005711815.1

90. isopentadecanoyl-phosphatidate cytidylyltransferase (DASYNI15), EC 2.7.7.41
   CTP + H+ + 1,2-diisopentadecanoyl-sn-glycerol 3-phosphate (13-methyl-tetradecanoyl, iso-C15) -> CDP-1,2-diisopentadecanoylglycerol (13-methyl-tetradecanoyl, iso-C15) + Diphosphate  (cytoplasm)
   Genes: WP_005711688.1 or R0011_RS10165

91. isopentadecanoyl-CDPdiacylglycerolsn-glycerol-3-phosphate 3-phosphatidyltransferase (PGSAI15), EC 2.7.8.5
   CDP-1,2-diisopentadecanoylglycerol (13-methyl-tetradecanoyl, iso-C15) + Glycerol 3-phosphate -> CMP + H+ + Phosphatidylglycerophosphate (13-methyltetradecanoyl, iso-C15)  (cytoplasm)
   Genes: WP_005713297.1 or R0011_RS13155

92. isopentadecanoyl-Phosphatidylglycerophosphate phosphohydrolase (PGPPI15), EC 3.1.3.27
   H2O + Phosphatidylglycerophosphate (13-methyltetradecanoyl, iso-C15) -> Phosphatidylglycerol (13-methyltetradecanoyl, iso-C15) + phosphate  (cytoplasm)
   Genes: EL173_RS04050 [WP_005685566.1]

93. isohexadecanoyl-glycerol-3-phosphate O-acyltransferase (G3PATI16), EC 2.3.1.15
   Glycerol 3-phosphate + H+ + fa6coa,Iso-C16:0 CoA Isohexadecanoyl-CoA -> 1-isohexadecanoyl-sn-glycerol 3-phosphate (14-methyl-pentadecanoyl, iso-C16) + CoA  (cytoplasm)
   Genes: R0011_RS10975 and R0011_RS10005

94. isohexadecanoyl-1-acylglycerol-3-phosphate O-acyltransferase (ACOAAGPATI16), EC 2.3.1.51
   1-isohexadecanoyl-sn-glycerol 3-phosphate (14-methyl-pentadecanoyl, iso-C16) + fa6coa,Iso-C16:0 CoA Isohexadecanoyl-CoA -> CoA + H+ + 1,2-diisohexadecanoyl-sn-glycerol 3-phosphate (14-methyl-pentadecanoyl, iso-C16)  (cytoplasm)
   Genes: WP_005711821.1 or EL173_RS08335 [WP_005689620.1] or WP_005711815.1 or R0011_RS10125

95. isohexadecanoyl-phosphatidate cytidylyltransferase (DASYNI16), EC 2.7.7.41
   CTP + H+ + 1,2-diisohexadecanoyl-sn-glycerol 3-phosphate (14-methyl-pentadecanoyl, iso-C16) -> CDP-1,2-diisohexadecanoylglycerol (14-methyl-pentadecanoyl, iso-C16) + Diphosphate  (cytoplasm)
   Genes: WP_005711688.1 or R0011_RS10165

96. isohexadecanoyl-CDPdiacylglycerolsn-glycerol-3-phosphate 3-phosphatidyltransferase (PGSAI16), EC 2.7.8.5
   CDP-1,2-diisohexadecanoylglycerol (14-methyl-pentadecanoyl, iso-C16) + Glycerol 3-phosphate -> CMP + H+ + Phosphatidylglycerophosphate (14-methylpentadecanoyl, iso-C16)  (cytoplasm)
   Genes: R0011_RS13155 or WP_005713297.1

97. isohexadecanoyl-Phosphatidylglycerophosphate phosphohydrolase (PGPPI16), EC 3.1.3.27
   H2O + Phosphatidylglycerophosphate (14-methylpentadecanoyl, iso-C16) -> Phosphatidylglycerol (14-methylpentadecanoyl, iso-C16) + phosphate  (cytoplasm)
   Genes: EL173_RS04050 [WP_005685566.1]

98. isoheptadecanoyl-glycerol-3-phosphate O-acyltransferase (G3PATI17), EC 2.3.1.15
   Glycerol 3-phosphate + fa11coa, Iso-C17:0 CoA Isoheptadecanoyl-CoA -> 1-isoheptadecanoyl-sn-glycerol 3-phosphate (15-methyl-hexadecanoyl, iso-C17) + CoA  (cytoplasm)
   Genes: R0011_RS10975 and R0011_RS10005

99. isoheptadecanoyl-1-acylglycerol-3-phosphate O-acyltransferase (ACOAAGPATI17), EC 2.3.1.51
   1-isoheptadecanoyl-sn-glycerol 3-phosphate (15-methyl-hexadecanoyl, iso-C17) + fa11coa, Iso-C17:0 CoA Isoheptadecanoyl-CoA -> CoA + 1,2-diisoheptadecanoyl-sn-glycerol 3-phosphate (15-methyl-hexadecanoyl, iso-C17)  (cytoplasm)
   Genes: EL173_RS08335 [WP_005689620.1] or WP_005711821.1 or WP_005711815.1 or R0011_RS10125

100. isoheptadecanoyl-phosphatidate cytidylyltransferase (DASYNI17), EC 2.7.7.41
   CTP + H+ + 1,2-diisoheptadecanoyl-sn-glycerol 3-phosphate (15-methyl-hexadecanoyl, iso-C17) -> CDP-1,2-diisoheptadecanoylglycerol (15-methyl-hexadecanoyl, iso-C17) + Diphosphate  (cytoplasm)
   Genes: R0011_RS10165 or WP_005711688.1

101. isoheptadecanoyl-CDPdiacylglycerolsn-glycerol-3-phosphate 3-phosphatidyltransferase (PGSAI17), EC 2.7.8.5
   CDP-1,2-diisoheptadecanoylglycerol (15-methyl-hexadecanoyl, iso-C17) + Glycerol 3-phosphate -> CMP + H+ + Phosphatidylglycerophosphate (15-methyl-hexadecanoyl, iso-C17)  (cytoplasm)
   Genes: R0011_RS13155 or WP_005713297.1

102. isoheptadecanoyl-Phosphatidylglycerophosphate phosphohydrolase (PGPPI17), EC 3.1.3.27
   H2O + Phosphatidylglycerophosphate (15-methyl-hexadecanoyl, iso-C17) -> Phosphatidylglycerol (15-methyl-hexadecanoyl, iso-C17) + phosphate  (cytoplasm)
   Genes: EL173_RS04050 [WP_005685566.1]

103. isoheptadecanoyl-CDPdiacylglycerol-serine O-phosphatidyltransferase (PSSAI17), EC 2.7.8.8
   CDP-1,2-diisoheptadecanoylglycerol (15-methyl-hexadecanoyl, iso-C17) + L-serine -> CMP + H+ + Phosphatidylserine (15-methyl-hexadecanoyl, iso-C17)  (cytoplasm)

104. isoheptadecanoyl-phosphatidylserine decarboxylase (PSDI17), EC 4.1.1.65
   H+ + Phosphatidylserine (15-methyl-hexadecanoyl, iso-C17) -> CO2 + Phosphatidylethanolamine (15-methyl-hexadecanoyl, iso-C17)  (cytoplasm)

105. glycerol-3-phosphate cytidylyltransferase (G3PCT), EC 2.7.7.39
   CTP + Glycerol 3-phosphate + H+ -> CDPglycerol + Diphosphate  (cytoplasm)

106. Glycerol-3-Phosphate Dehydrogenase (NAD) (G3PD1), EC 1.1.1.94
   Glycerol 3-phosphate + NAD+ <-> Dihydroxyacetone phosphate + H+ + NADH  (cytoplasm)
   Genes: R0011_RS13025 or R0011_RS13025

107. Alkaline Phosphatase (ALKP), EC 3.1.3.1
   Dihydroxyacetone phosphate + H2O -> glycerone + phosphate  (cytoplasm)
   Genes: EL173_RS00950 [WP_005688035.1] or WP_005711317.1 or WP_005710695.1

108. Acyl-CoA:glycerone-phosphate O-acyltransferase (GPOAT)
   Acyl coenzyme A + Dihydroxyacetone phosphate <-> 1-acylglycerone 3-phosphate(2-) + CoA + H+  (cytoplasm)
   Genes: R0011_RS04670 or WP_005684227.1

109. glycerol-3-phosphate dehydrogenase (NADP) (G3PD2), EC 1.1.1.94
   Glycerol 3-phosphate + NADP+ -> Dihydroxyacetone phosphate + H+ + NADPH  (cytoplasm)
   Genes: R0011_RS13025 or R0011_RS13025

110. glycerol-3-phosphate dehydrogenase (ubiquinone-8) (G3PD5), EC 1.1.99.5
   Glycerol 3-phosphate + Ubiquinone-8 -> Dihydroxyacetone phosphate + Ubiquinol-8  (cytoplasm)
   Genes: WP_005713673.1

111. glycerol-3-phosphate dehydrogenase (menaquinone-8) (G3PD6), EC 1.1.99.5
   Glycerol 3-phosphate + Menaquinone 8 -> Dihydroxyacetone phosphate + Menaquinol 8  (cytoplasm)
   Genes: R0011_RS04385

112. glycerol-3-phosphate dehydrogenase (demethylmenaquinone-8) (G3PD7), EC 1.1.99.5
   2-Demethylmenaquinone 8 + Glycerol 3-phosphate -> 2-Demethylmenaquinol 8 + Dihydroxyacetone phosphate  (cytoplasm)
   Genes: R0011_RS04385

113. glycerol 3 phosphate dehydrogenase FAD (G3PD8), EC 1.1.5.3
   FAD + Glycerol 3-phosphate -> Dihydroxyacetone phosphate + FADH2  (cytoplasm)
   Genes: R0011_RS04385 or WP_005713673.1

114. glycerol 3 phosphate oxidase (G3PO), EC 1.1.3.21
   Glycerol 3-phosphate + O2 -> Dihydroxyacetone phosphate + Hydrogen peroxide  (cytoplasm)
   Genes: WP_005684153.1

115. N-Acyl-L-amino-acid amidohydrolase (ALAAH)
   N-Acyl-L-amino acid + H2O <-> R total + H+ + L-2-Amino acid  (cytoplasm)
   Genes: WP_005713315.1

116. apolipoprotein N acyl transferase (APAT), EC 2.3.1.-
   Acetyl-CoA + H2O + 2,3,4,5-Tetrahydrodipicolinate <-> N Acetyl L 2 amino 6 oxopimelate + CoA  (cytoplasm)
   Genes: 880592.5.2662.peg or 880592.5.2891.peg

117. CTP:D-fructose-6-phosphate 1-phosphotransferase (CTPF6PT)
   CTP + D-Fructose 6-phosphate <-> CDP + D-Fructose 1,6-bisphosphate + H+  (cytoplasm)
   Genes: R0011_RS11890

118. diacylglycerol kinase (n-C12:0) (DAGK120), EC 2.7.1.107
   1,2-Diacyl-sn-glycerol (didodecanoyl, n-C12:0) + ATP -> ADP + H+ + 1,2-didodecanoyl-sn-glycerol 3-phosphate  (cytoplasm)
   Genes: R0011_RS10485 or EL173_RS07940 [WP_005687661.1] or WP_005713716.1 or EL173_RS10240 [WP_005692886.1] or WP_005710101.1

119. diacylglycerol kinase (n-C14:0) (DAGK140), EC 2.7.1.107
   1,2-Diacyl-sn-glycerol (ditetradecanoyl, n-C14:0) + ATP -> ADP + H+ + 1,2-ditetradecanoyl-sn-glycerol 3-phosphate  (cytoplasm)
   Genes: R0011_RS10485 or WP_005713716.1 or EL173_RS07940 [WP_005687661.1] or EL173_RS10240 [WP_005692886.1] or WP_005710101.1

120. diacylglycerol kinase (n-C14:1) (DAGK141), EC 2.7.1.107
   1,2-Diacyl-sn-glycerol (ditetradec-7-enoyl, n-C14:1) + ATP -> ADP + H+ + 1,2-ditetradec-7-enoyl-sn-glycerol 3-phosphate  (cytoplasm)
   Genes: WP_005710101.1 or EL173_RS10240 [WP_005692886.1] or WP_005713716.1 or EL173_RS07940 [WP_005687661.1] or R0011_RS10485

121. diacylglycerol kinase (n-C16:0) (DAGK160), EC 2.7.1.107
   1,2-Diacyl-sn-glycerol (dihexadecanoyl, n-C16:0) + ATP -> ADP + H+ + 1,2-dihexadecanoyl-sn-glycerol 3-phosphate  (cytoplasm)
   Genes: WP_005713716.1 or EL173_RS07940 [WP_005687661.1] or R0011_RS10485 or WP_005710101.1 or EL173_RS10240 [WP_005692886.1]

122. diacylglycerol kinase (n-C16:1) (DAGK161), EC 2.7.1.107
   1,2-Diacyl-sn-glycerol (dihexadec-9-enoyl, n-C16:1) + ATP -> ADP + H+ + 1,2-dihexadec-9-enoyl-sn-glycerol 3-phosphate  (cytoplasm)
   Genes: R0011_RS10485 or WP_005713716.1 or EL173_RS07940 [WP_005687661.1] or EL173_RS10240 [WP_005692886.1] or WP_005710101.1

123. diacylglycerol kinase (n-C18:0) (DAGK180), EC 2.7.1.107
   1,2-Diacyl-sn-glycerol (dioctadecanoyl, n-C18:0) + ATP -> ADP + H+ + 1,2-dioctadecanoyl-sn-glycerol 3-phosphate  (cytoplasm)
   Genes: WP_005710101.1 or EL173_RS10240 [WP_005692886.1] or EL173_RS07940 [WP_005687661.1] or WP_005713716.1 or R0011_RS10485

124. diacylglycerol kinase (n-C18:1) (DAGK181), EC 2.7.1.107
   1,2-Diacyl-sn-glycerol (dioctadec-11-enoyl, n-C18:1) + ATP -> ADP + H+ + 1,2-dioctadec-11-enoyl-sn-glycerol 3-phosphate  (cytoplasm)
   Genes: EL173_RS10240 [WP_005692886.1] or WP_005710101.1 or R0011_RS10485 or WP_005713716.1 or EL173_RS07940 [WP_005687661.1]

125. Ethanolamine-Phosphate Cytidylyltransferase (EPCTX), EC 2.7.7.14
   (2-Aminoethyl)phosphonate + CTP + H+ -> CMP-2-aminoethylphosphonate + Diphosphate  (cytoplasm)
   Genes: R0011_RS09650

126. Glycerophosphodiester Phosphodiesterase (Glycerophosphocholine) (GPDDA1), EC 3.1.4.2, 3.1.4.46
   sn-Glycero-3-phosphocholine + H2O -> Choline + Glycerol 3-phosphate + H+  (cytoplasm)
   Genes: WP_005714502.1 or R0011_RS07780 or WP_005711501.1 or R0011_RS03675 or WP_005714200.1 or R0011_RS09380

127. Choline dehydrogenase (NADP) (CHOLDH)
   Choline + NADP+ <-> betaine aldehyde + H+ + NADPH  (cytoplasm)
   Genes: R0011_RS08160 or WP_005714272.1 or WP_044433992.1 or R0011_RS03865

128. Choline Kinase (CHOLK), EC 2.7.1.32
   ATP + Choline -> ADP + choline phosphate(1-) + H+  (cytoplasm)
   Genes: R0011_RS10605 or WP_005711797.1

129. anteisoheptadecanoyl-Diacylglycerol kinase (IAHDGK), EC 2.7.1.107
   1,2-Dianteisoheptadecanoyl-sn-glycerol + ATP -> ADP + H+ + 1,2-dianteisoheptadecanoyl-sn-glycerol 3-phosphate (14-methyl-hexadecanoyl, anteiso-C17)  (cytoplasm)
   Genes: WP_005710101.1 or EL173_RS10240 [WP_005692886.1] or EL173_RS07940 [WP_005687661.1] or WP_005713716.1 or R0011_RS10485

130. anteisopentadecanoyl-Diacylglycerol kinase (IAPDGK), EC 2.7.1.107
   1,2-Dianteisopentadecanoyl-sn-glycerol + ATP -> ADP + H+ + 1,2-dianteisopentadecanoyl-sn-glycerol 3-phosphate (12-methyl-tetradecanoyl, anteiso-C15)  (cytoplasm)
   Genes: WP_005713716.1 or EL173_RS07940 [WP_005687661.1] or R0011_RS10485 or WP_005710101.1 or EL173_RS10240 [WP_005692886.1]

131. isoheptadecanoyl-Diacylglycerol kinase (IHDGK), EC 2.7.1.107
   1,2-Diisoheptadecanoyl-sn-glycerol + ATP -> ADP + H+ + 1,2-diisoheptadecanoyl-sn-glycerol 3-phosphate (15-methyl-hexadecanoyl, iso-C17)  (cytoplasm)
   Genes: R0011_RS10485 or WP_005713716.1 or EL173_RS07940 [WP_005687661.1] or EL173_RS10240 [WP_005692886.1] or WP_005710101.1

132. isohexadecanoyl-Diacylglycerol kinase (IHXDGK), EC 2.7.1.107
   1,2-Diisohexadecanoyl-sn-glycerol + ATP -> ADP + H+ + 1,2-diisohexadecanoyl-sn-glycerol 3-phosphate (14-methyl-pentadecanoyl, iso-C16)  (cytoplasm)
   Genes: EL173_RS10240 [WP_005692886.1] or WP_005710101.1 or R0011_RS10485 or WP_005713716.1 or EL173_RS07940 [WP_005687661.1]

133. isopentadecanoyl-Diacylglycerol kinase (IPDGK), EC 2.7.1.107
   1,2-Diisopentadecanoyl-sn-glycerol + ATP -> ADP + H+ + 1,2-diisopentadecanoyl-sn-glycerol 3-phosphate (13-methyl-tetradecanoyl, iso-C15)  (cytoplasm)
   Genes: EL173_RS10240 [WP_005692886.1] or WP_005710101.1 or R0011_RS10485 or EL173_RS07940 [WP_005687661.1] or WP_005713716.1

134. isotetradecanoyl-Diacylglycerol kinase (ITDGK), EC 2.7.1.107
   1,2-Diisotetradecanoyl-sn-glycerol + ATP -> ADP + H+ + 1,2-diisotetradecanoyl-sn-glycerol 3-phosphate (12-methyl-tridecanoyl, iso-C14)  (cytoplasm)
   Genes: WP_005710101.1 or EL173_RS10240 [WP_005692886.1] or EL173_RS07940 [WP_005687661.1] or WP_005713716.1 or R0011_RS10485

135. Lysolecithin 2,3-acylmutase (LPCHOL23AM)
   2-Acyl-Sn-Glycero-3-Phosphocholine <-> lysophosphatidylcholine  (cytoplasm)
   Genes: R0011_RS12700 or R0011_RS13015 or glmM [WP_005688773.1]

136. Lysophospholipase L1 (2-acylglycerophosphoethanolamine, n-C12:0) (LPLIPAL1E120), EC 3.1.1.5
   1-Acyl-sn-glycero-3-phosphoethanolamine (n-C12:0) + H2O -> laurate + sn-Glycero-3-phosphoethanolamine + H+  (cytoplasm)
   Genes: WP_005710361.1

137. Glycerophosphodiester phosphodiesterase (Glycerophosphoethanolamine) (GPDDA2), EC 3.1.4.46
   sn-Glycero-3-phosphoethanolamine + H2O -> Ethanolamine + Glycerol 3-phosphate + H+  (cytoplasm)
   Genes: WP_005714200.1 or R0011_RS09380 or WP_005714502.1 or R0011_RS07780 or WP_005711501.1 or R0011_RS03675

138. Lysophospholipase L1 (2-acylglycerophosphoethanolamine, n-C14:0) (LPLIPAL1E140), EC 3.1.1.5
   1-Acyl-sn-glycero-3-phosphoethanolamine (n-C14:0) + H2O -> sn-Glycero-3-phosphoethanolamine + H+ + tetradecanoate (n-C14:0)  (cytoplasm)
   Genes: WP_005710361.1

139. Lysophospholipase L1 (2-acylglycerophosphoethanolamine, n-C14:1) (LPLIPAL1E141), EC 3.1.1.5
   1-Acyl-sn-glycero-3-phosphoethanolamine (n-C14:1) + H2O -> sn-Glycero-3-phosphoethanolamine + H+ + tetradecenoate (n-C14:1)  (cytoplasm)
   Genes: WP_005710361.1

140. Lysophospholipase L1 (2-acylglycerophosphoethanolamine, n-C16:0) (LPLIPAL1E160), EC 3.1.1.5
   1-Acyl-sn-glycero-3-phosphoethanolamine (n-C16:0) + H2O -> sn-Glycero-3-phosphoethanolamine + H+ + Hexadecanoate (n-C16:0)  (cytoplasm)
   Genes: WP_005710361.1

141. Lysophospholipase L1 (2-acylglycerophosphoethanolamine, n-C16:1) (LPLIPAL1E161), EC 3.1.1.5
   1-Acyl-sn-glycero-3-phosphoethanolamine (n-C16:1) + H2O -> sn-Glycero-3-phosphoethanolamine + H+ + Hexadecenoate (n-C16:1)  (cytoplasm)
   Genes: WP_005710361.1

142. Lysophospholipase L1 (2-acylglycerophosphoethanolamine, n-C18:0) (LPLIPAL1E180), EC 3.1.1.5
   1-Acyl-sn-glycero-3-phosphoethanolamine (n-C18:0) + H2O -> sn-Glycero-3-phosphoethanolamine + H+ + octadecanoate (n-C18:0)  (cytoplasm)
   Genes: WP_005710361.1

143. Lysophospholipase L1 (2-acylglycerophosphoethanolamine, n-C18:1) (LPLIPAL1E181), EC 3.1.1.5
   1-Acyl-sn-glycero-3-phosphoethanolamine (n-C18:1) + H2O -> sn-Glycero-3-phosphoethanolamine + H+ + octadecenoate (n-C18:1)  (cytoplasm)
   Genes: WP_005710361.1

144. Lysophospholipase L1 (2-acylglycerophosphoglycerol, n-C12:0) (LPLIPAL1G120), EC 3.1.1.5
   1-Acyl-sn-glycero-3-phosphoglycerol (n-C12:0) + H2O -> laurate + Glycerophosphoglycerol + H+  (cytoplasm)
   Genes: WP_005710361.1

145. Glycerophosphodiester phosphodiesterase (Glycerophosphoglycerol) (GPDDA4), EC 3.1.4.46
   Glycerophosphoglycerol + H2O -> Glycerol 3-phosphate + Glycerol + H+  (cytoplasm)
   Genes: WP_005711501.1 or R0011_RS03675 or R0011_RS07780 or WP_005714502.1 or R0011_RS09380 or WP_005714200.1

146. Lysophospholipase L1 (2-acylglycerophosphoglycerol, n-C14:0) (LPLIPAL1G140), EC 3.1.1.5
   1-Acyl-sn-glycero-3-phosphoglycerol (n-C14:0) + H2O -> Glycerophosphoglycerol + H+ + tetradecanoate (n-C14:0)  (cytoplasm)
   Genes: WP_005710361.1

147. Lysophospholipase L1 (2-acylglycerophosphoglycerol, n-C14:1) (LPLIPAL1G141), EC 3.1.1.5
   1-Acyl-sn-glycero-3-phosphoglycerol (n-C14:1) + H2O -> Glycerophosphoglycerol + H+ + tetradecenoate (n-C14:1)  (cytoplasm)
   Genes: WP_005710361.1

148. Lysophospholipase L1 (2-acylglycerophosphoglycerol, n-C16:0) (LPLIPAL1G160), EC 3.1.1.5
   1-Acyl-sn-glycero-3-phosphoglycerol (n-C16:0) + H2O -> Glycerophosphoglycerol + H+ + Hexadecanoate (n-C16:0)  (cytoplasm)
   Genes: WP_005710361.1

149. Lysophospholipase L1 (2-acylglycerophosphoglycerol, n-C16:1) (LPLIPAL1G161), EC 3.1.1.5
   1-Acyl-sn-glycero-3-phosphoglycerol (n-C16:1) + H2O -> Glycerophosphoglycerol + H+ + Hexadecenoate (n-C16:1)  (cytoplasm)
   Genes: WP_005710361.1

150. Lysophospholipase L1 (2-acylglycerophosphoglycerol, n-C18:0) (LPLIPAL1G180), EC 3.1.1.5
   1-Acyl-sn-glycero-3-phosphoglycerol (n-C18:0) + H2O -> Glycerophosphoglycerol + H+ + octadecanoate (n-C18:0)  (cytoplasm)
   Genes: WP_005710361.1

151. Lysophospholipase L1 (2-acylglycerophosphoglycerol, n-C18:1) (LPLIPAL1G181), EC 3.1.1.5
   1-Acyl-sn-glycero-3-phosphoglycerol (n-C18:1) + H2O -> Glycerophosphoglycerol + H+ + octadecenoate (n-C18:1)  (cytoplasm)
   Genes: WP_005710361.1

152. Lysophospholipase L2 (2-acylglycerophosphotidate, n-C12:0) (LPLIPAL2A120), EC 3.1.1.5
   2-dodecanoyl-sn-glycerol 3-phosphate + H2O -> laurate + Glycerol 3-phosphate + 2 H+  (cytoplasm)
   Genes: WP_005710361.1

153. Lysophospholipase L2 (2-acylglycerophosphotidate, n-C14:0) (LPLIPAL2A140), EC 3.1.1.5
   2-tetradecanoyl-sn-glycerol 3-phosphate + H2O -> Glycerol 3-phosphate + 2 H+ + tetradecanoate (n-C14:0)  (cytoplasm)
   Genes: WP_005710361.1

154. Lysophospholipase L2 (2-acylglycerophosphotidate, n-C14:1) (LPLIPAL2A141), EC 3.1.1.5
   2-tetradec-7-enoyl-sn-glycerol 3-phosphate + H2O -> Glycerol 3-phosphate + 2 H+ + tetradecenoate (n-C14:1)  (cytoplasm)
   Genes: WP_005710361.1

155. Lysophospholipase L2 (2-acylglycerophosphotidate, n-C16:0) (LPLIPAL2A160), EC 3.1.1.5
   2-hexadecanoyl-sn-glycerol 3-phosphate + H2O -> Glycerol 3-phosphate + 2 H+ + Hexadecanoate (n-C16:0)  (cytoplasm)
   Genes: WP_005710361.1

156. Lysophospholipase L2 (2-acylglycerophosphotidate, n-C16:1) (LPLIPAL2A161), EC 3.1.1.5
   2-hexadec-9-enoyl-sn-glycerol 3-phosphate + H2O -> Glycerol 3-phosphate + 2 H+ + Hexadecenoate (n-C16:1)  (cytoplasm)
   Genes: WP_005710361.1

157. Lysophospholipase L2 (2-acylglycerophosphotidate, n-C18:0) (LPLIPAL2A180), EC 3.1.1.5
   2-octadecanoyl-sn-glycerol 3-phosphate + H2O -> Glycerol 3-phosphate + 2 H+ + octadecanoate (n-C18:0)  (cytoplasm)
   Genes: WP_005710361.1

158. Lysophospholipase L2 (2-acylglycerophosphotidate, n-C18:1) (LPLIPAL2A181), EC 3.1.1.5
   2-octadec-11-enoyl-sn-glycerol 3-phosphate + H2O -> Glycerol 3-phosphate + 2 H+ + octadecenoate (n-C18:1)  (cytoplasm)
   Genes: WP_005710361.1

159. Lysophospholipase L2 (2-acylglycerophosphoethanolamine, n-C12:0) (LPLIPAL2E120), EC 3.1.1.5
   2-Acyl-sn-glycero-3-phosphoethanolamine (n-C12:0) + H2O -> laurate + sn-Glycero-3-phosphoethanolamine + H+  (cytoplasm)
   Genes: WP_005710361.1

160. Lysophospholipase L2 (2-acylglycerophosphoethanolamine, n-C14:0) (LPLIPAL2E140), EC 3.1.1.5
   2-Acyl-sn-glycero-3-phosphoethanolamine (n-C14:0) + H2O -> sn-Glycero-3-phosphoethanolamine + H+ + tetradecanoate (n-C14:0)  (cytoplasm)
   Genes: WP_005710361.1

161. Lysophospholipase L2 (2-acylglycerophosphoethanolamine, n-C14:1) (LPLIPAL2E141), EC 3.1.1.5
   2-Acyl-sn-glycero-3-phosphoethanolamine (n-C14:1) + H2O -> sn-Glycero-3-phosphoethanolamine + H+ + tetradecenoate (n-C14:1)  (cytoplasm)
   Genes: WP_005710361.1

162. Lysophospholipase L2 (2-acylglycerophosphoethanolamine, n-C16:0) (LPLIPAL2E160), EC 3.1.1.5
   2-Acyl-sn-glycero-3-phosphoethanolamine (n-C16:0) + H2O -> sn-Glycero-3-phosphoethanolamine + H+ + Hexadecanoate (n-C16:0)  (cytoplasm)
   Genes: WP_005710361.1

163. Lysophospholipase L2 (2-acylglycerophosphoethanolamine, n-C16:1) (LPLIPAL2E161), EC 3.1.1.5
   2-Acyl-sn-glycero-3-phosphoethanolamine (n-C16:1) + H2O -> sn-Glycero-3-phosphoethanolamine + H+ + Hexadecenoate (n-C16:1)  (cytoplasm)
   Genes: WP_005710361.1

164. Lysophospholipase L2 (2-acylglycerophosphoethanolamine, n-C18:0) (LPLIPAL2E180), EC 3.1.1.5
   2-Acyl-sn-glycero-3-phosphoethanolamine (n-C18:0) + H2O -> sn-Glycero-3-phosphoethanolamine + H+ + octadecanoate (n-C18:0)  (cytoplasm)
   Genes: WP_005710361.1

165. Lysophospholipase L2 (2-acylglycerophosphoethanolamine, n-C18:1) (LPLIPAL2E181), EC 3.1.1.5
   2-Acyl-sn-glycero-3-phosphoethanolamine (n-C18:1) + H2O -> sn-Glycero-3-phosphoethanolamine + H+ + octadecenoate (n-C18:1)  (cytoplasm)
   Genes: WP_005710361.1

166. Lysophospholipase L2 (2-acylglycerophosphoglycerol, n-C12:0) (LPLIPAL2G120), EC 3.1.1.5
   2-Acyl-sn-glycero-3-phosphoglycerol (n-C12:0) + H2O -> laurate + Glycerophosphoglycerol + H+  (cytoplasm)
   Genes: WP_005710361.1

167. Lysophospholipase L2 (2-acylglycerophosphoglycerol, n-C14:0) (LPLIPAL2G140), EC 3.1.1.5
   2-Acyl-sn-glycero-3-phosphoglycerol (n-C14:0) + H2O -> Glycerophosphoglycerol + H+ + tetradecanoate (n-C14:0)  (cytoplasm)
   Genes: WP_005710361.1

168. Lysophospholipase L2 (2-acylglycerophosphoglycerol, n-C14:1) (LPLIPAL2G141), EC 3.1.1.5
   2-Acyl-sn-glycero-3-phosphoglycerol (n-C14:1) + H2O -> Glycerophosphoglycerol + H+ + tetradecenoate (n-C14:1)  (cytoplasm)
   Genes: WP_005710361.1

169. Lysophospholipase L2 (2-acylglycerophosphoglycerol, n-C16:0) (LPLIPAL2G160), EC 3.1.1.5
   2-Acyl-sn-glycero-3-phosphoglycerol (n-C16:0) + H2O -> Glycerophosphoglycerol + H+ + Hexadecanoate (n-C16:0)  (cytoplasm)
   Genes: WP_005710361.1

170. Lysophospholipase L2 (2-acylglycerophosphoglycerol, n-C16:1) (LPLIPAL2G161), EC 3.1.1.5
   2-Acyl-sn-glycero-3-phosphoglycerol (n-C16:1) + H2O -> Glycerophosphoglycerol + H+ + Hexadecenoate (n-C16:1)  (cytoplasm)
   Genes: WP_005710361.1

171. Lysophospholipase L2 (2-acylglycerophosphoglycerol, n-C18:0) (LPLIPAL2G180), EC 3.1.1.5
   2-Acyl-sn-glycero-3-phosphoglycerol (n-C18:0) + H2O -> Glycerophosphoglycerol + H+ + octadecanoate (n-C18:0)  (cytoplasm)
   Genes: WP_005710361.1

172. Lysophospholipase L2 (2-acylglycerophosphoglycerol, n-C18:1) (LPLIPAL2G181), EC 3.1.1.5
   2-Acyl-sn-glycero-3-phosphoglycerol (n-C18:1) + H2O -> Glycerophosphoglycerol + H+ + octadecenoate (n-C18:1)  (cytoplasm)
   Genes: WP_005710361.1

173. Phosphoethanolamine Cytidyltransferase (PETHCT), EC 2.7.7.14
   CTP + O-phosphonatoethanaminium(1-) + H+ -> CDP-ethanolamine(1-) + Diphosphate  (cytoplasm)
   Genes: R0011_RS09650

174. Alkyl Acylglycerol Phosphoethanolamine Transferase (AGLPET)
   1-alkyl 2-acylglycerol + CDP-ethanolamine(1-) + H+ -> 1-alkyl 2-acylglycerol 3-phosphoethanolamine + CMP + H2O  (cytoplasm)
   Genes: R0011_RS11620 or WP_005710074.1